oleate biosynthesis III (cyanobacteria) in an organism or community that the file does not name
Subsystem of output (mishakula-group/BioEMMA_article), a genome-scale metabolic model of an organism or community that the file does not name. It holds 34 reactions and 2 genes.

reaction | equation | compartment | EC | gene rule | PMID
rxn06141_c0: Acyl-CoA:2-acyl-sn-glycerol-3-phosphate O-acyltransferase | Acyl-CoA + 2-Acyl-sn-glycerol 3-phosphate => H+ + CoA + 1,2-diacyl-sn-glycerol 3-phosphate | cytosol | 2.3.1.51 | GJPNBCKF_03507 | -
rxn07173_c0: Acyl-CoA:sn-glycerol-3-phosphate 2-O-acyltransferase | Glycerol-3-phosphate + Acyl-CoA => CoA + 2-Acyl-sn-glycerol 3-phosphate | cytosol | 2.3.1.15 | GJPNBCKF_01730 | -
rxn08083_c0: 1-tetradecanoyl-sn-glycerol 3-phosphate O-acyltransferase (n-C12:0) | H+ + Dodecanoyl-ACP + 1-dodecanoyl-sn-glycerol 3-phosphate => ACP + 1,2-didodecanoyl-sn-glycerol 3-phosphate | cytosol | 2.3.1.51 | GJPNBCKF_03507 | -
rxn08084_c0: 1-tetradecanoyl-sn-glycerol 3-phosphate O-acyltransferase (n-C14:0) | H+ + Myristoyl-ACP + 1-tetradecanoyl-sn-glycerol 3-phosphate <=> ACP + 1,2-ditetradecanoyl-sn-glycerol 3-phosphate | cytosol | 2.3.1.51 | GJPNBCKF_03507 | -
rxn08547_c0: glycerol-3-phosphate acyltransferase (C14:0) | Glycerol-3-phosphate + Myristoyl-ACP <=> ACP + 1-tetradecanoyl-sn-glycerol 3-phosphate | cytosol | 2.3.1.15 | GJPNBCKF_01730 | -
rxn10212_c0: myristoyl-1-acylglycerol-3-phosphate O-acyltransferase | H+ + Myristoyl-CoA + 1-tetradecanoyl-sn-glycerol 3-phosphate => CoA + 1,2-ditetradecanoyl-sn-glycerol 3-phosphate | cytosol | 2.3.1.51 | GJPNBCKF_03507 | -
rxn08085_c0: 1-tetradec-7-enoyl-sn-glycerol 3-phosphate O-acyltransferase (n-C14:1) | Tetradecenoyl-ACP + 1-tetradec-7-enoyl-sn-glycerol 3-phosphate => ACP + 1,2-ditetradec-7-enoyl-sn-glycerol 3-phosphate | cytosol | 2.3.1.51 | GJPNBCKF_03507 | -
rxn08086_c0: 1-hexadecanoyl-sn-glycerol 3-phosphate O-acyltransferase (n-C16:0) | Palmitoyl-ACP + 1-hexadecanoyl-sn-glycerol 3-phosphate => ACP + 1,2-dihexadecanoyl-sn-glycerol 3-phosphate | cytosol | 2.3.1.51 | GJPNBCKF_03507 | -
rxn08087_c0: 1-hexadec-7-enoyl-sn-glycerol 3-phosphate O-acyltransferase (n-C16:1) | Hexadecenoyl-ACP + 1-hexadec-9-enoyl-sn-glycerol 3-phosphate => ACP + 1,2-dihexadec-9-enoyl-sn-glycerol 3-phosphate | cytosol | 2.3.1.51 | GJPNBCKF_03507 | -
rxn08088_c0: 1-octadecanoyl-sn-glycerol 3-phosphate O-acyltransferase (n-C18:0) | H+ + Octadecanoyl-ACP + 1-octadecanoyl-sn-glycerol 3-phosphate => ACP + 1,2-dioctadecanoyl-sn-glycerol 3-phosphate | cytosol | 2.3.1.51 | GJPNBCKF_03507 | -
rxn08089_c0: 1-octadec-7-enoyl-sn-glycerol 3-phosphate O-acyltransferase (n-C18:1) | Octadecenoyl-ACP + 1-octadec-11-enoyl-sn-glycerol 3-phosphate => ACP + 1,2-dioctadec-11-enoyl-sn-glycerol 3-phosphate | cytosol | 2.3.1.51 | GJPNBCKF_03507 | -
rxn08546_c0: glycerol-3-phosphate acyltransferase (C12:0) | Glycerol-3-phosphate + Dodecanoyl-ACP => ACP + 1-dodecanoyl-sn-glycerol 3-phosphate | cytosol | 2.3.1.15 | GJPNBCKF_01730 | -
rxn08548_c0: glycerol-3-phosphate acyltransferase (C14:1) | H+ + Glycerol-3-phosphate + Tetradecenoyl-ACP => ACP + 1-tetradec-7-enoyl-sn-glycerol 3-phosphate | cytosol | 2.3.1.15 | GJPNBCKF_01730 | -
rxn08549_c0: glycerol-3-phosphate acyltransferase (C16:0) | H+ + Glycerol-3-phosphate + Palmitoyl-ACP => ACP + 1-hexadecanoyl-sn-glycerol 3-phosphate | cytosol | 2.3.1.15 | GJPNBCKF_01730 | -
rxn10202_c0: glycerol-3-phosphate: acyl-coa acyltransferase (16:0) | CoA + 1-hexadecanoyl-sn-glycerol 3-phosphate => H+ + Glycerol-3-phosphate + Palmitoyl-CoA | cytosol | 2.3.1.15 | GJPNBCKF_01730 | -
rxn08550_c0: glycerol-3-phosphate acyltransferase (C16:1) | H+ + Glycerol-3-phosphate + Hexadecenoyl-ACP => ACP + 1-hexadec-9-enoyl-sn-glycerol 3-phosphate | cytosol | 2.3.1.15 | GJPNBCKF_01730 | -
rxn08551_c0: glycerol-3-phosphate acyltransferase (C18:0) | Glycerol-3-phosphate + Octadecanoyl-ACP => ACP + 1-octadecanoyl-sn-glycerol 3-phosphate | cytosol | 2.3.1.15 | GJPNBCKF_01730 | -
rxn10213_c0: stearoyl-1-acylglycerol-3-phosphate O-acyltransferase | H+ + strcoa + 1-octadecanoyl-sn-glycerol 3-phosphate => CoA + 1,2-dioctadecanoyl-sn-glycerol 3-phosphate | cytosol | 2.3.1.51 | GJPNBCKF_03507 | -
rxn08552_c0: glycerol-3-phosphate acyltransferase (C18:1) | H+ + Glycerol-3-phosphate + Octadecenoyl-ACP => ACP + 1-octadec-11-enoyl-sn-glycerol 3-phosphate | cytosol | 2.3.1.15 | GJPNBCKF_01730 | -
rxn10203_c0: myristoyl-glycerol-3-phosphate O-acyltransferase | Glycerol-3-phosphate + Myristoyl-CoA => CoA + 1-tetradecanoyl-sn-glycerol 3-phosphate | cytosol | 2.3.1.15 | GJPNBCKF_01730 | -
rxn10204_c0: acyl-CoA:sn-glycerol-3-phosphate 1-O-acyltransferase | Glycerol-3-phosphate + strcoa => CoA + 1-octadecanoyl-sn-glycerol 3-phosphate | cytosol | 2.3.1.15 | GJPNBCKF_01730 | -
rxn10205_c0: isoheptadecanoyl-glycerol-3-phosphate O-acyltransferase | Glycerol-3-phosphate + fa11coa => CoA + 1-isoheptadecanoyl-sn-glycerol 3-phosphate | cytosol | 2.3.1.15 | GJPNBCKF_01730 | -
rxn10214_c0: isoheptadecanoyl-1-acylglycerol-3-phosphate O-acyltransferase | fa11coa + 1-isoheptadecanoyl-sn-glycerol 3-phosphate => H+ + CoA + 1,2-diisoheptadecanoyl-sn-glycerol 3-phosphate | cytosol | 2.3.1.51 | GJPNBCKF_03507 | -
rxn10206_c0: anteisoheptadecanoyl-glycerol-3-phosphate O-acyltransferase | Glycerol-3-phosphate + fa12coa => CoA + 1-anteisoheptadecanoyl-sn-glycerol 3-phosphate | cytosol | 2.3.1.15 | GJPNBCKF_01730 | -
rxn10215_c0: anteisoheptadecanoyl-1-acylglycerol-3-phosphate O-acyltransferase | fa12coa + 1-anteisoheptadecanoyl-sn-glycerol 3-phosphate => H+ + CoA + 1,2-dianteisoheptadecanoyl-sn-glycerol 3-phosphate | cytosol | 2.3.1.51 | GJPNBCKF_03507 | -
rxn10207_c0: isotetradecanoyl-glycerol-3-phosphate O-acyltransferase | Glycerol-3-phosphate + fa1coa => CoA + 1-isotetradecanoyl-sn-glycerol 3-phosphate | cytosol | 2.3.1.15 | GJPNBCKF_01730 | -
rxn10216_c0: isotetradecanoyl-1-acylglycerol-3-phosphate O-acyltransferase | fa1coa + 1-isotetradecanoyl-sn-glycerol 3-phosphate => H+ + CoA + 1,2-diisotetradecanoyl-sn-glycerol 3-phosphate | cytosol | 2.3.1.51 | GJPNBCKF_03507 | -
rxn10208_c0: isopentadecanoyl-glycerol-3-phosphate O-acyltransferase | Glycerol-3-phosphate + fa3coa => CoA + 1-isopentadecanoyl-sn-glycerol 3-phosphate | cytosol | 2.3.1.15 | GJPNBCKF_01730 | -
rxn10217_c0: isopentadecanoyl-1-acylglycerol-3-phosphate O-acyltransferase | fa3coa + 1-isopentadecanoyl-sn-glycerol 3-phosphate => H+ + CoA + 1,2-diisopentadecanoyl-sn-glycerol 3-phosphate | cytosol | 2.3.1.51 | GJPNBCKF_03507 | -
rxn10209_c0: anteisopentadecanoyl-glycerol-3-phosphate O-acyltransferase | Glycerol-3-phosphate + fa4coa => CoA + 1-anteisopentadecanoyl-sn-glycerol 3-phosphate | cytosol | 2.3.1.15 | GJPNBCKF_01730 | -
rxn10218_c0: anteisopentadecanoyl-1-acylglycerol-3-phosphate O-acyltransferase | fa4coa + 1-anteisopentadecanoyl-sn-glycerol 3-phosphate => H+ + CoA + 1,2-dianteisopentadecanoyl-sn-glycerol 3-phosphate | cytosol | 2.3.1.51 | GJPNBCKF_03507 | -
rxn10210_c0: isohexadecanoyl-glycerol-3-phosphate O-acyltransferase | Glycerol-3-phosphate + fa6coa => CoA + 1-isohexadecanoyl-sn-glycerol 3-phosphate | cytosol | 2.3.1.15 | GJPNBCKF_01730 | -
rxn10219_c0: isohexadecanoyl-1-acylglycerol-3-phosphate O-acyltransferase | fa6coa + 1-isohexadecanoyl-sn-glycerol 3-phosphate => H+ + CoA + 1,2-diisohexadecanoyl-sn-glycerol 3-phosphate | cytosol | 2.3.1.51 | GJPNBCKF_03507 | -
rxn10211_c0: palmitoyl-1-acylglycerol-3-phosphate O-acyltransferase | Palmitoyl-CoA + 1-hexadecanoyl-sn-glycerol 3-phosphate => CoA + 1,2-dihexadecanoyl-sn-glycerol 3-phosphate | cytosol | 2.3.1.51 | GJPNBCKF_03507 | -

Genes: GJPNBCKF_03507, GJPNBCKF_01730